Reference model bsub: Cell wall
Organism: Bacillus subtilis subsp. subtilis str. 168
27 reactions and 40 genes.

reaction | equation | compartment | EC | gene rule | PMID
ALAALA: D alanine D alanine ligase reversible | 2 D Alanine + ATP ⇌ ADP + D Alanyl D alanine + H + Phosphate | cytosol | 6.3.2.4 | BG11932 | -
UGMDDS: UDP N acetylmuramoyl L alanyl D glutamyl meso 2 6 diaminopimeloyl D alanyl D alanine synthetase | D Alanyl D alanine + ATP + UDP N acetylmuramoyl L alanyl D gamma glutamyl meso 2 6 diaminopimelate → ADP + H + Phosphate + UDP N acetylmuramoyl L alanyl D glutamyl meso 2 6 diaminopimeloyl D alanyl D alanine | cytosol | 6.3.2.15 | BG12084 | -
PAPPT3: phospho N acetylmuramoyl pentapeptide transferase meso 2 6 diaminopimelate | Undecaprenyl phosphate + UDP N acetylmuramoyl L alanyl D glutamyl meso 2 6 diaminopimeloyl D alanyl D alanine → Undecaprenyl diphospho N acetylmuramoyl L alanyl D glutamyl meso 2 6 diaminopimeloyl D alanyl D alanine + UMP | cytosol | 2.7.8.13 | BG10224 | -
UAGPT3: UDP N acetylglucosamine N acetylmuramyl pentapeptide pyrophosphoryl undecaprenol N acetylglucosamine transferase | UDP N acetyl D glucosamine + Undecaprenyl diphospho N acetylmuramoyl L alanyl D glutamyl meso 2 6 diaminopimeloyl D alanyl D alanine → H + Undecaprenyl diphospho N acetylmuramoyl N acetylglucosamine L alanyl D glutamyl meso 2 6 diaminopimeloyl D alanyl D alanine + UDP | cytosol | 2.4.1.227 | BG10227 | -
PPTGS_BS: Peptidoglycan subunit synthesis | Undecaprenyl diphospho N acetylmuramoyl N acetylglucosamine L alanyl D glutamyl meso 2 6 diaminopimeloyl D alanyl D alanine → H + Peptidoglycan subunit of Bacillus subtilis + Undecaprenyl diphosphate | cytosol | - | - | -
UDCPDP: undecaprenyl diphosphatase | H2O + Undecaprenyl diphosphate → H + Phosphate + Undecaprenyl phosphate | cytosol | 3.6.1.27 | BG13951 | -
TEICH45: teichuronic acid n45 unlinked GalNAc GlcA repeated | 45 UDP N acetyl D galactosamine + 45 UDP D glucuronate ⇌ 45 H + teichuronic acid GlcA GalNac 45 repeating unit + 45 UDP + 45 UMP | cytosol | - | BG12688 and BG12689 and BG12690 and BG12692 and BG12694 and BG12695 | -
AMAA: N acetylmuramoyl L alanine amidase | N Acetyl D muramoyl L alanine + H2O → N Acetyl D muramoate + L Alanine | cytosol | 3.5.1.28 | BG10505 and BG10825 and BG11514 and BG11633 and BG10407 | -
UAMAS: UDP N acetylmuramoyl L alanine synthetase | L Alanine + ATP + UDP N acetylmuramate → ADP + H + Phosphate + UDP N acetylmuramoyl L alanine | cytosol | 6.3.2.8 | BG10973 | -
UAMAGS: UDP N acetylmuramoyl L alanyl D glutamate synthetase | ATP + D Glutamate + UDP N acetylmuramoyl L alanine → ADP + H + Phosphate + UDP N acetylmuramoyl L alanyl D glutamate | cytosol | 6.3.2.9 | BG10225 | -
UAAGDS: UDP N acetylmuramoyl L alanyl D glutamyl meso 2 6 diaminopimelate synthetase | meso 2 6 Diaminoheptanedioate + ATP + UDP N acetylmuramoyl L alanyl D glutamate → ADP + H + Phosphate + UDP N acetylmuramoyl L alanyl D gamma glutamyl meso 2 6 diaminopimelate | cytosol | 6.3.2.13 | BG10223 | -
G1PACTr: glucosamine 1 phosphate N acetyltransferase | Acetyl CoA + D Glucosamine 1 phosphate ⇌ N Acetyl D glucosamine 1 phosphate + Coenzyme A + H | cytosol | 2.3.1.157 | BG10113 | -
UAGDPr: UDP N acetylglucosamine diphosphorylase | N Acetyl D glucosamine 1 phosphate + H + UTP ⇌ Diphosphate + UDP N acetyl D glucosamine | cytosol | 2.7.7.23 | BG10113 | -
LIPO2S24_BS: lipoteichoic acid synthesis n24 linked N acetylglucosamine substituted | 2400 CDPglycerol + diglucosyl 1 2 diacylglycerol + 2400 UDP N acetyl D glucosamine → 2400 CMP + 4800 H + lipoteichoic acid n24 linked N acetyl D glucosamine + 2400 UDP | cytosol | - | - | -
TECA1S45: glycerol teichoic acid n45 unlinked unsubstituted | 45 CDPglycerol + UDP N acetyl D glucosamine + UDP N acetyl D mannosamine → 45 CMP + glycerol teichoic acid n45 unlinked unsubstituted + 46 H + UDP + UMP | cytosol | - | BG10450 and BG10451 and BG10725 and BG11205 and BG11191 and BG12684 | -
TECA2S45: glycerol teichoic acid n45 unlinked D ala substituted | 45 D Alanine + 45 ATP + 45 CDPglycerol + 45 H2O + UDP N acetyl D glucosamine + UDP N acetyl D mannosamine → 45 AMP + 45 CMP + glycerol teichoic acid n45 unlinked D ala substituted + 91 H + 45 Diphosphate + UDP + UMP | cytosol | - | BG10551 and BG10550 and BG10549 and BG10548 and BG10450 and BG10451 and BG10725 and BG11205 and BG11191 and BG12684 | -
TECA3S45: glycerol teichoic acid n45 unlinked glucose substituted | 45 CDPglycerol + H2O + UDP N acetyl D glucosamine + UDP N acetyl D mannosamine + 45 UDPglucose → 45 CMP + glycerol teichoic acid n45 unlinked glucose substituted + 91 H + 46 UDP + UMP | cytosol | - | BG10450 and BG10451 and BG10724 and BG10725 and BG11205 and BG11191 and BG12684 | -
UAGCVT: UDP N acetylglucosamine 1 carboxyvinyltransferase | Phosphoenolpyruvate + UDP N acetyl D glucosamine → Phosphate + UDP N acetyl 3 O 1 carboxyvinyl D glucosamine | cytosol | 2.5.1.7 | BG11955 or BG10414 | -
UAPGR: UDP N acetylenolpyruvoylglucosamine reductase | H + Nicotinamide adenine dinucleotide phosphate reduced + UDP N acetyl 3 O 1 carboxyvinyl D glucosamine → Nicotinamide adenine dinucleotide phosphate + UDP N acetylmuramate | cytosol | 1.1.1.158 | BG10228 | -
G3PCT: glycerol 3 phosphate cytidylyltransferase | CTP + sn Glycerol 3 phosphate + H → CDPglycerol + Diphosphate | cytosol | 2.7.7.39 | BG10449 | -
LIPO1S24_BS: lipoteichoic acid synthesis n24 linked glucose substituted | 2400 CDPglycerol + diglucosyl 1 2 diacylglycerol + 2400 UDPglucose → 2400 CMP + 4800 H + lipoteichoic acid n24 linked glucose substituted + 2400 UDP | cytosol | - | - | -
LIPO3S24_BS: lipoteichoic acid synthesis n24 unliked D alanine substituted | 2400 D Alanine + 2400 ATP + 2400 CDPglycerol + diglucosyl 1 2 diacylglycerol + 2400 H2O → 2400 AMP + 2400 CMP + 4800 H + lipoteichoic acid n24 linked D alanine substituted + 2400 Diphosphate | cytosol | - | BG10551 and BG10550 and BG10549 and BG10548 | -
LIPO4S24_BS: lipoteichoic acid synthesis n24 linked unsubstituted | 2400 CDPglycerol + diglucosyl 1 2 diacylglycerol → 2400 CMP + 2400 H + lipoteichoic acid n24 linked unsubstituted | cytosol | - | - | -
GALU: UTP glucose 1 phosphate uridylyltransferase | D Glucose 1 phosphate + H + UTP ⇌ Diphosphate + UDPglucose | cytosol | 2.7.7.9 | BG10402 | -
TECA4S_BS: minor teichoic acid synthesis n30 | 30 H2O + 30 UDP N acetyl D galactosamine + 30 UDPglucose → 60 H + minor teichoic acid acetylgalactosamine glucose phosphate n30 + 30 UDP + 30 UMP | cytosol | - | BG11367 and BG11192 | -
UDPGD: UDPglucose 6 dehydrogenase | H2O + 2 Nicotinamide adenine dinucleotide + UDPglucose ⇌ 3 H + 2 Nicotinamide adenine dinucleotide reduced + UDP D glucuronate | cytosol | 1.1.1.22 | BG12691 | -
HXAD: Hexosaminidase | Chitobiose + H2O → 2 N Acetyl D glucosamine | cytosol | 3.2.1.52 | BG10455 | -

Genes: BG11932, BG10505, BG10825, BG11514, BG11633, BG10407, BG10113, BG10449, BG10402, BG10455, BG10551, BG10550, BG10549, BG10548, BG10224, BG10450, BG10451, BG10725, BG11205, BG11191, BG12684, BG10724, BG11367, BG11192, BG12688, BG12689, BG12690, BG12692, BG12694, BG12695, BG10223, BG11955, BG10414, BG10227, BG10225, BG10973, BG10228, BG13951, BG12691, BG12084